ecHuman-integrated (HanhanXioyoge/ECOMAP): Transport (part 38 of 39)
Organism: Homo sapiens
8982 reactions and 651 genes.
The model file names no subsystems; reactions are grouped by the subsystem or pathway that their identifiers have in BiGG, VMH, KEGG or MetaCyc, so a group may be only a fragment of its pathway.

8689. Transport of 1-Eicosadienoylglycerophosphocholine (Delta 11, 14), EC 3.6.3.44, 3.6.3.1
   ATP [cytosol] + H2O [cytosol] + 1-Eicosadienoylglycerophosphocholine (Delta 11,14) [cytosol] → ADP [cytosol] + H+ [cytosol] + Pi [cytosol] + 1-Eicosadienoylglycerophosphocholine (Delta 11,14) [extracellular]
   Genes: ABCB4

8690. Transport of 1-Eicosadienoylglycerophosphocholine (Delta 11, 14), Vescicular
   1-Eicosadienoylglycerophosphocholine (Delta 11,14) [extracellular] → 1-Eicosadienoylglycerophosphocholine (Delta 11,14) [cytosol]

8691. Transport of 1-Eicosadienoylglycerophosphocholine (Delta 11, 14), EC 3.6.3.44, 3.6.3.1
   ATP [cytosol] + H2O [cytosol] + 1-Eicosadienoylglycerophosphocholine (Delta 11,14) [cytosol] → ADP [cytosol] + H+ [cytosol] + Pi [cytosol] + 1-Eicosadienoylglycerophosphocholine (Delta 11,14) [extracellular]
   Genes: ATP8B1

8692. Transport of 1-Eicosadienoylglycerophosphocholine (Delta 11, 14), EC 3.6.3.44, 3.6.3.1
   ATP [cytosol] + H2O [cytosol] + 1-Eicosadienoylglycerophosphocholine (Delta 11,14) [cytosol] → ADP [cytosol] + H+ [cytosol] + Pi [cytosol] + 1-Eicosadienoylglycerophosphocholine (Delta 11,14) [extracellular]
   Genes: ATP8B2

8693. Transport of 1-Eicosadienoylglycerophosphocholine (Delta 11, 14), EC 3.6.3.44, 3.6.3.1
   ATP [cytosol] + H2O [cytosol] + 1-Eicosadienoylglycerophosphocholine (Delta 11,14) [cytosol] → ADP [cytosol] + H+ [cytosol] + Pi [cytosol] + 1-Eicosadienoylglycerophosphocholine (Delta 11,14) [extracellular]
   Genes: ABCA1

8694. Transport of 1-Eicosadienoylglycerophosphocholine (Delta 11, 14), EC 3.6.3.44, 3.6.3.1
   ATP [cytosol] + H2O [cytosol] + 1-Eicosadienoylglycerophosphocholine (Delta 11,14) [cytosol] → ADP [cytosol] + H+ [cytosol] + Pi [cytosol] + 1-Eicosadienoylglycerophosphocholine (Delta 11,14) [extracellular]
   Genes: ATP10A

8695. Transport of 1-Eicosatrienoylglycerophosphocholine (Delta 11, 14, 17), EC 3.6.3.44, 3.6.3.1
   ATP [cytosol] + H2O [cytosol] + 1-Eicosatrienoylglycerophosphocholine (Delta 11, 14, 17) [cytosol] → ADP [cytosol] + H+ [cytosol] + Pi [cytosol] + 1-Eicosatrienoylglycerophosphocholine (Delta 11, 14, 17) [extracellular]
   Genes: ABCB4

8696. Transport of 1-Eicosatrienoylglycerophosphocholine (Delta 11, 14, 17), Vescicular
   1-Eicosatrienoylglycerophosphocholine (Delta 11, 14, 17) [extracellular] → 1-Eicosatrienoylglycerophosphocholine (Delta 11, 14, 17) [cytosol]

8697. Transport of 1-Eicosatrienoylglycerophosphocholine (Delta 11, 14, 17), EC 3.6.3.44, 3.6.3.1
   ATP [cytosol] + H2O [cytosol] + 1-Eicosatrienoylglycerophosphocholine (Delta 11, 14, 17) [cytosol] → ADP [cytosol] + H+ [cytosol] + Pi [cytosol] + 1-Eicosatrienoylglycerophosphocholine (Delta 11, 14, 17) [extracellular]
   Genes: ATP8B1

8698. Transport of 1-Eicosatrienoylglycerophosphocholine (Delta 11, 14, 17), EC 3.6.3.44, 3.6.3.1
   ATP [cytosol] + H2O [cytosol] + 1-Eicosatrienoylglycerophosphocholine (Delta 11, 14, 17) [cytosol] → ADP [cytosol] + H+ [cytosol] + Pi [cytosol] + 1-Eicosatrienoylglycerophosphocholine (Delta 11, 14, 17) [extracellular]
   Genes: ATP8B2

8699. Transport of 1-Eicosatrienoylglycerophosphocholine (Delta 11, 14, 17), EC 3.6.3.44, 3.6.3.1
   ATP [cytosol] + H2O [cytosol] + 1-Eicosatrienoylglycerophosphocholine (Delta 11, 14, 17) [cytosol] → ADP [cytosol] + H+ [cytosol] + Pi [cytosol] + 1-Eicosatrienoylglycerophosphocholine (Delta 11, 14, 17) [extracellular]
   Genes: ABCA1

8700. Transport of 1-Eicosatrienoylglycerophosphocholine (Delta 11, 14, 17), EC 3.6.3.44, 3.6.3.1
   ATP [cytosol] + H2O [cytosol] + 1-Eicosatrienoylglycerophosphocholine (Delta 11, 14, 17) [cytosol] → ADP [cytosol] + H+ [cytosol] + Pi [cytosol] + 1-Eicosatrienoylglycerophosphocholine (Delta 11, 14, 17) [extracellular]
   Genes: ATP10A

8701. Transport of 1-Heptadecanoylglycerophosphocholine, EC 3.6.3.44, 3.6.3.1
   ATP [cytosol] + H2O [cytosol] + 1-Heptadecanoylglycerophosphocholine [cytosol] → ADP [cytosol] + H+ [cytosol] + Pi [cytosol] + 1-Heptadecanoylglycerophosphocholine [extracellular]
   Genes: ABCB4

8702. Transport of 1-Heptadecanoylglycerophosphocholine, Vescicular
   1-Heptadecanoylglycerophosphocholine [extracellular] → 1-Heptadecanoylglycerophosphocholine [cytosol]

8703. Transport of 1-Heptadecanoylglycerophosphocholine, EC 3.6.3.44, 3.6.3.1
   ATP [cytosol] + H2O [cytosol] + 1-Heptadecanoylglycerophosphocholine [cytosol] → ADP [cytosol] + H+ [cytosol] + Pi [cytosol] + 1-Heptadecanoylglycerophosphocholine [extracellular]
   Genes: ATP8B1

8704. Transport of 1-Heptadecanoylglycerophosphocholine, EC 3.6.3.44, 3.6.3.1
   ATP [cytosol] + H2O [cytosol] + 1-Heptadecanoylglycerophosphocholine [cytosol] → ADP [cytosol] + H+ [cytosol] + Pi [cytosol] + 1-Heptadecanoylglycerophosphocholine [extracellular]
   Genes: ATP8B2

8705. Transport of 1-Heptadecanoylglycerophosphocholine, EC 3.6.3.44, 3.6.3.1
   ATP [cytosol] + H2O [cytosol] + 1-Heptadecanoylglycerophosphocholine [cytosol] → ADP [cytosol] + H+ [cytosol] + Pi [cytosol] + 1-Heptadecanoylglycerophosphocholine [extracellular]
   Genes: ABCA1

8706. Transport of 1-Heptadecanoylglycerophosphocholine, EC 3.6.3.44, 3.6.3.1
   ATP [cytosol] + H2O [cytosol] + 1-Heptadecanoylglycerophosphocholine [cytosol] → ADP [cytosol] + H+ [cytosol] + Pi [cytosol] + 1-Heptadecanoylglycerophosphocholine [extracellular]
   Genes: ATP10A

8707. Transport of 1-Linoleoylglycerophosphocholine (Delta 9, 12), EC 3.6.3.44, 3.6.3.1
   ATP [cytosol] + H2O [cytosol] + 1-Linoleoylglycerophosphocholine (Delta 9,12) [cytosol] → ADP [cytosol] + H+ [cytosol] + Pi [cytosol] + 1-Linoleoylglycerophosphocholine (Delta 9,12) [extracellular]
   Genes: ABCB4

8708. Transport of 1-Linoleoylglycerophosphocholine (Delta 9, 12), Vescicular, EC 3.6.3.44, 3.6.3.1
   1-Linoleoylglycerophosphocholine (Delta 9,12) [extracellular] → 1-Linoleoylglycerophosphocholine (Delta 9,12) [cytosol]

8709. Transport of 1-Linoleoylglycerophosphocholine (Delta 9, 12), EC 3.6.3.44, 3.6.3.1
   ATP [cytosol] + H2O [cytosol] + 1-Linoleoylglycerophosphocholine (Delta 9,12) [cytosol] → ADP [cytosol] + H+ [cytosol] + Pi [cytosol] + 1-Linoleoylglycerophosphocholine (Delta 9,12) [extracellular]
   Genes: ATP8B1

8710. Transport of 1-Linoleoylglycerophosphocholine (Delta 9, 12), EC 3.6.3.44, 3.6.3.1
   ATP [cytosol] + H2O [cytosol] + 1-Linoleoylglycerophosphocholine (Delta 9,12) [cytosol] → ADP [cytosol] + H+ [cytosol] + Pi [cytosol] + 1-Linoleoylglycerophosphocholine (Delta 9,12) [extracellular]
   Genes: ATP8B2

8711. Transport of 1-Linoleoylglycerophosphocholine (Delta 9, 12), EC 3.6.3.44, 3.6.3.1
   ATP [cytosol] + H2O [cytosol] + 1-Linoleoylglycerophosphocholine (Delta 9,12) [cytosol] → ADP [cytosol] + H+ [cytosol] + Pi [cytosol] + 1-Linoleoylglycerophosphocholine (Delta 9,12) [extracellular]
   Genes: ABCA1

8712. Transport of 1-Linoleoylglycerophosphocholine (Delta 9, 12), EC 3.6.3.44, 3.6.3.1
   ATP [cytosol] + H2O [cytosol] + 1-Linoleoylglycerophosphocholine (Delta 9,12) [cytosol] → ADP [cytosol] + H+ [cytosol] + Pi [cytosol] + 1-Linoleoylglycerophosphocholine (Delta 9,12) [extracellular]
   Genes: ATP10A

8713. Transport of 1-Myristoylglycerophosphocholine, EC 3.6.3.44, 3.6.3.1
   ATP [cytosol] + H2O [cytosol] + 1-Myristoylglycerophosphocholine [cytosol] → ADP [cytosol] + H+ [cytosol] + Pi [cytosol] + 1-Myristoylglycerophosphocholine [extracellular]
   Genes: ABCB4

8714. Transport of 1-Myristoylglycerophosphocholine, Vescicular
   1-Myristoylglycerophosphocholine [extracellular] → 1-Myristoylglycerophosphocholine [cytosol]

8715. Transport of 1-Myristoylglycerophosphocholine, EC 3.6.3.44, 3.6.3.1
   ATP [cytosol] + H2O [cytosol] + 1-Myristoylglycerophosphocholine [cytosol] → ADP [cytosol] + H+ [cytosol] + Pi [cytosol] + 1-Myristoylglycerophosphocholine [extracellular]
   Genes: ATP8B1

8716. Transport of 1-Myristoylglycerophosphocholine, EC 3.6.3.44, 3.6.3.1
   ATP [cytosol] + H2O [cytosol] + 1-Myristoylglycerophosphocholine [cytosol] → ADP [cytosol] + H+ [cytosol] + Pi [cytosol] + 1-Myristoylglycerophosphocholine [extracellular]
   Genes: ATP8B2

8717. Transport of 1-Myristoylglycerophosphocholine, EC 3.6.3.44, 3.6.3.1
   ATP [cytosol] + H2O [cytosol] + 1-Myristoylglycerophosphocholine [cytosol] → ADP [cytosol] + H+ [cytosol] + Pi [cytosol] + 1-Myristoylglycerophosphocholine [extracellular]
   Genes: ABCA1

8718. Transport of 1-Myristoylglycerophosphocholine, EC 3.6.3.44, 3.6.3.1
   ATP [cytosol] + H2O [cytosol] + 1-Myristoylglycerophosphocholine [cytosol] → ADP [cytosol] + H+ [cytosol] + Pi [cytosol] + 1-Myristoylglycerophosphocholine [extracellular]
   Genes: ATP10A

8719. Transport of 1-Pentadecanoylglycerophosphocholine, Sn1-Lpc (15:0), EC 3.6.3.44, 3.6.3.1
   ATP [cytosol] + H2O [cytosol] + 1-Pentadecanoylglycerophosphocholine, Sn1-Lpc (15:0) [cytosol] → ADP [cytosol] + H+ [cytosol] + Pi [cytosol] + 1-Pentadecanoylglycerophosphocholine, Sn1-Lpc (15:0) [extracellular]
   Genes: ABCB4

8720. Transport of 1-Pentadecanoylglycerophosphocholine, Sn1-Lpc (15:0), Vescicular
   1-Pentadecanoylglycerophosphocholine, Sn1-Lpc (15:0) [extracellular] → 1-Pentadecanoylglycerophosphocholine, Sn1-Lpc (15:0) [cytosol]

8721. Transport of 1-Pentadecanoylglycerophosphocholine, Sn1-Lpc (15:0), EC 3.6.3.44, 3.6.3.1
   ATP [cytosol] + H2O [cytosol] + 1-Pentadecanoylglycerophosphocholine, Sn1-Lpc (15:0) [cytosol] → ADP [cytosol] + H+ [cytosol] + Pi [cytosol] + 1-Pentadecanoylglycerophosphocholine, Sn1-Lpc (15:0) [extracellular]
   Genes: ATP8B1

8722. Transport of 1-Pentadecanoylglycerophosphocholine, Sn1-Lpc (15:0), EC 3.6.3.44, 3.6.3.1
   ATP [cytosol] + H2O [cytosol] + 1-Pentadecanoylglycerophosphocholine, Sn1-Lpc (15:0) [cytosol] → ADP [cytosol] + H+ [cytosol] + Pi [cytosol] + 1-Pentadecanoylglycerophosphocholine, Sn1-Lpc (15:0) [extracellular]
   Genes: ATP8B2

8723. Transport of 1-Pentadecanoylglycerophosphocholine, Sn1-Lpc (15:0), EC 3.6.3.44, 3.6.3.1
   ATP [cytosol] + H2O [cytosol] + 1-Pentadecanoylglycerophosphocholine, Sn1-Lpc (15:0) [cytosol] → ADP [cytosol] + H+ [cytosol] + Pi [cytosol] + 1-Pentadecanoylglycerophosphocholine, Sn1-Lpc (15:0) [extracellular]
   Genes: ABCA1

8724. Transport of 1-Pentadecanoylglycerophosphocholine, Sn1-Lpc (15:0), EC 3.6.3.44, 3.6.3.1
   ATP [cytosol] + H2O [cytosol] + 1-Pentadecanoylglycerophosphocholine, Sn1-Lpc (15:0) [cytosol] → ADP [cytosol] + H+ [cytosol] + Pi [cytosol] + 1-Pentadecanoylglycerophosphocholine, Sn1-Lpc (15:0) [extracellular]
   Genes: ATP10A

8725. Transport of 1-Octadeca-Trienoylglycerophosphocholine, Sn1-Lpc (18:3, Delta 9, 12, 15), EC 3.6.3.44, 3.6.3.1
   ATP [cytosol] + H2O [cytosol] + 1-Octadeca-Trienoylglycerophosphocholine, Sn1-Lpc (18:3, Delta 9, 12, 15) [cytosol] → ADP [cytosol] + H+ [cytosol] + Pi [cytosol] + 1-Octadeca-Trienoylglycerophosphocholine, Sn1-Lpc (18:3, Delta 9, 12, 15) [extracellular]
   Genes: ABCB4

8726. Transport of 1-Octadeca-Trienoylglycerophosphocholine, Sn1-Lpc (18:3, Delta 9, 12, 15), Vescicular
   1-Octadeca-Trienoylglycerophosphocholine, Sn1-Lpc (18:3, Delta 9, 12, 15) [extracellular] → 1-Octadeca-Trienoylglycerophosphocholine, Sn1-Lpc (18:3, Delta 9, 12, 15) [cytosol]

8727. Transport of 1-Octadeca-Trienoylglycerophosphocholine, Sn1-Lpc (18:3, Delta 9, 12, 15), EC 3.6.3.44, 3.6.3.1
   ATP [cytosol] + H2O [cytosol] + 1-Octadeca-Trienoylglycerophosphocholine, Sn1-Lpc (18:3, Delta 9, 12, 15) [cytosol] → ADP [cytosol] + H+ [cytosol] + Pi [cytosol] + 1-Octadeca-Trienoylglycerophosphocholine, Sn1-Lpc (18:3, Delta 9, 12, 15) [extracellular]
   Genes: ATP8B1

8728. Transport of 1-Octadeca-Trienoylglycerophosphocholine, Sn1-Lpc (18:3, Delta 9, 12, 15), EC 3.6.3.44, 3.6.3.1
   ATP [cytosol] + H2O [cytosol] + 1-Octadeca-Trienoylglycerophosphocholine, Sn1-Lpc (18:3, Delta 9, 12, 15) [cytosol] → ADP [cytosol] + H+ [cytosol] + Pi [cytosol] + 1-Octadeca-Trienoylglycerophosphocholine, Sn1-Lpc (18:3, Delta 9, 12, 15) [extracellular]
   Genes: ATP8B2

8729. Transport of 1-Octadeca-Trienoylglycerophosphocholine, Sn1-Lpc (18:3, Delta 9, 12, 15), EC 3.6.3.44, 3.6.3.1
   ATP [cytosol] + H2O [cytosol] + 1-Octadeca-Trienoylglycerophosphocholine, Sn1-Lpc (18:3, Delta 9, 12, 15) [cytosol] → ADP [cytosol] + H+ [cytosol] + Pi [cytosol] + 1-Octadeca-Trienoylglycerophosphocholine, Sn1-Lpc (18:3, Delta 9, 12, 15) [extracellular]
   Genes: ABCA1

8730. Transport of 1-Octadeca-Trienoylglycerophosphocholine, Sn1-Lpc (18:3, Delta 9, 12, 15), EC 3.6.3.44, 3.6.3.1
   ATP [cytosol] + H2O [cytosol] + 1-Octadeca-Trienoylglycerophosphocholine, Sn1-Lpc (18:3, Delta 9, 12, 15) [cytosol] → ADP [cytosol] + H+ [cytosol] + Pi [cytosol] + 1-Octadeca-Trienoylglycerophosphocholine, Sn1-Lpc (18:3, Delta 9, 12, 15) [extracellular]
   Genes: ATP10A

8731. Transport of 1-Octadeca-Trienoylglycerophosphocholine, Sn1-Lpc (18:3, Delta 6, 9, 12), EC 3.6.3.44, 3.6.3.1
   ATP [cytosol] + H2O [cytosol] + 1-Octadeca-Trienoylglycerophosphocholine, Sn1-Lpc (18:3, Delta 6, 9, 12) [cytosol] → ADP [cytosol] + H+ [cytosol] + Pi [cytosol] + 1-Octadeca-Trienoylglycerophosphocholine, Sn1-Lpc (18:3, Delta 6, 9, 12) [extracellular]
   Genes: ABCB4

8732. Transport of 1-Octadeca-Trienoylglycerophosphocholine, Sn1-Lpc (18:3, Delta 6, 9, 12), Vescicular
   1-Octadeca-Trienoylglycerophosphocholine, Sn1-Lpc (18:3, Delta 6, 9, 12) [extracellular] → 1-Octadeca-Trienoylglycerophosphocholine, Sn1-Lpc (18:3, Delta 6, 9, 12) [cytosol]

8733. Transport of 1-Octadeca-Trienoylglycerophosphocholine, Sn1-Lpc (18:3, Delta 6, 9, 12), EC 3.6.3.44, 3.6.3.1
   ATP [cytosol] + H2O [cytosol] + 1-Octadeca-Trienoylglycerophosphocholine, Sn1-Lpc (18:3, Delta 6, 9, 12) [cytosol] → ADP [cytosol] + H+ [cytosol] + Pi [cytosol] + 1-Octadeca-Trienoylglycerophosphocholine, Sn1-Lpc (18:3, Delta 6, 9, 12) [extracellular]
   Genes: ATP8B1

8734. Transport of 1-Octadeca-Trienoylglycerophosphocholine, Sn1-Lpc (18:3, Delta 6, 9, 12), EC 3.6.3.44, 3.6.3.1
   ATP [cytosol] + H2O [cytosol] + 1-Octadeca-Trienoylglycerophosphocholine, Sn1-Lpc (18:3, Delta 6, 9, 12) [cytosol] → ADP [cytosol] + H+ [cytosol] + Pi [cytosol] + 1-Octadeca-Trienoylglycerophosphocholine, Sn1-Lpc (18:3, Delta 6, 9, 12) [extracellular]
   Genes: ATP8B2

8735. Transport of 1-Octadeca-Trienoylglycerophosphocholine, Sn1-Lpc (18:3, Delta 6, 9, 12), EC 3.6.3.44, 3.6.3.1
   ATP [cytosol] + H2O [cytosol] + 1-Octadeca-Trienoylglycerophosphocholine, Sn1-Lpc (18:3, Delta 6, 9, 12) [cytosol] → ADP [cytosol] + H+ [cytosol] + Pi [cytosol] + 1-Octadeca-Trienoylglycerophosphocholine, Sn1-Lpc (18:3, Delta 6, 9, 12) [extracellular]
   Genes: ABCA1

8736. Transport of 1-Octadeca-Trienoylglycerophosphocholine, Sn1-Lpc (18:3, Delta 6, 9, 12), EC 3.6.3.44, 3.6.3.1
   ATP [cytosol] + H2O [cytosol] + 1-Octadeca-Trienoylglycerophosphocholine, Sn1-Lpc (18:3, Delta 6, 9, 12) [cytosol] → ADP [cytosol] + H+ [cytosol] + Pi [cytosol] + 1-Octadeca-Trienoylglycerophosphocholine, Sn1-Lpc (18:3, Delta 6, 9, 12) [extracellular]
   Genes: ATP10A

8737. Transport of 1-NoNADecanoylglycerophosphocholine, Sn1-Lpc (19:0), EC 3.6.3.44, 3.6.3.1
   ATP [cytosol] + H2O [cytosol] + 1-Nonadecanoylglycerophosphocholine, Sn1-Lpc (19:0) [cytosol] → ADP [cytosol] + H+ [cytosol] + Pi [cytosol] + 1-Nonadecanoylglycerophosphocholine, Sn1-Lpc (19:0) [extracellular]
   Genes: ABCB4

8738. Transport of 1-NoNADecanoylglycerophosphocholine, Sn1-Lpc (19:0), Vescicular, EC 3.6.3.44, 3.6.3.1
   1-Nonadecanoylglycerophosphocholine, Sn1-Lpc (19:0) [extracellular] → 1-Nonadecanoylglycerophosphocholine, Sn1-Lpc (19:0) [cytosol]

8739. Transport of 1-NoNADecanoylglycerophosphocholine, Sn1-Lpc (19:0), EC 3.6.3.44, 3.6.3.1
   ATP [cytosol] + H2O [cytosol] + 1-Nonadecanoylglycerophosphocholine, Sn1-Lpc (19:0) [cytosol] → ADP [cytosol] + H+ [cytosol] + Pi [cytosol] + 1-Nonadecanoylglycerophosphocholine, Sn1-Lpc (19:0) [extracellular]
   Genes: ATP8B1

8740. Transport of 1-NoNADecanoylglycerophosphocholine, Sn1-Lpc (19:0), EC 3.6.3.44, 3.6.3.1
   ATP [cytosol] + H2O [cytosol] + 1-Nonadecanoylglycerophosphocholine, Sn1-Lpc (19:0) [cytosol] → ADP [cytosol] + H+ [cytosol] + Pi [cytosol] + 1-Nonadecanoylglycerophosphocholine, Sn1-Lpc (19:0) [extracellular]
   Genes: ATP8B2

8741. Transport of 1-NoNADecanoylglycerophosphocholine, Sn1-Lpc (19:0), EC 3.6.3.44, 3.6.3.1
   ATP [cytosol] + H2O [cytosol] + 1-Nonadecanoylglycerophosphocholine, Sn1-Lpc (19:0) [cytosol] → ADP [cytosol] + H+ [cytosol] + Pi [cytosol] + 1-Nonadecanoylglycerophosphocholine, Sn1-Lpc (19:0) [extracellular]
   Genes: ABCA1

8742. Transport of 1-NoNADecanoylglycerophosphocholine, Sn1-Lpc (19:0), EC 3.6.3.44, 3.6.3.1
   ATP [cytosol] + H2O [cytosol] + 1-Nonadecanoylglycerophosphocholine, Sn1-Lpc (19:0) [cytosol] → ADP [cytosol] + H+ [cytosol] + Pi [cytosol] + 1-Nonadecanoylglycerophosphocholine, Sn1-Lpc (19:0) [extracellular]
   Genes: ATP10A

8743. Transport of 1-Eicosenoylglycerophosphocholine (Delta 11) , Sn1-Lpc (20:1), EC 3.6.3.44, 3.6.3.1
   ATP [cytosol] + H2O [cytosol] + 1-Eicosenoylglycerophosphocholine (Delta 11) ,Sn1-Lpc (20:1) [cytosol] → ADP [cytosol] + H+ [cytosol] + Pi [cytosol] + 1-Eicosenoylglycerophosphocholine (Delta 11) ,Sn1-Lpc (20:1) [extracellular]
   Genes: ABCB4

8744. Transport of 1-Eicosenoylglycerophosphocholine (Delta 11) , Sn1-Lpc (20:1), Vescicular, EC 3.6.3.44, 3.6.3.1
   1-Eicosenoylglycerophosphocholine (Delta 11) ,Sn1-Lpc (20:1) [extracellular] → 1-Eicosenoylglycerophosphocholine (Delta 11) ,Sn1-Lpc (20:1) [cytosol]

8745. Transport of 1-Eicosenoylglycerophosphocholine (Delta 11) , Sn1-Lpc (20:1), EC 3.6.3.44, 3.6.3.1
   ATP [cytosol] + H2O [cytosol] + 1-Eicosenoylglycerophosphocholine (Delta 11) ,Sn1-Lpc (20:1) [cytosol] → ADP [cytosol] + H+ [cytosol] + Pi [cytosol] + 1-Eicosenoylglycerophosphocholine (Delta 11) ,Sn1-Lpc (20:1) [extracellular]
   Genes: ATP8B1

8746. Transport of 1-Eicosenoylglycerophosphocholine (Delta 11) , Sn1-Lpc (20:1), EC 3.6.3.44, 3.6.3.1
   ATP [cytosol] + H2O [cytosol] + 1-Eicosenoylglycerophosphocholine (Delta 11) ,Sn1-Lpc (20:1) [cytosol] → ADP [cytosol] + H+ [cytosol] + Pi [cytosol] + 1-Eicosenoylglycerophosphocholine (Delta 11) ,Sn1-Lpc (20:1) [extracellular]
   Genes: ATP8B2

8747. Transport of 1-Eicosenoylglycerophosphocholine (Delta 11) , Sn1-Lpc (20:1), EC 3.6.3.44, 3.6.3.1
   ATP [cytosol] + H2O [cytosol] + 1-Eicosenoylglycerophosphocholine (Delta 11) ,Sn1-Lpc (20:1) [cytosol] → ADP [cytosol] + H+ [cytosol] + Pi [cytosol] + 1-Eicosenoylglycerophosphocholine (Delta 11) ,Sn1-Lpc (20:1) [extracellular]
   Genes: ABCA1

8748. Transport of 1-Eicosenoylglycerophosphocholine (Delta 11) , Sn1-Lpc (20:1), EC 3.6.3.44, 3.6.3.1
   ATP [cytosol] + H2O [cytosol] + 1-Eicosenoylglycerophosphocholine (Delta 11) ,Sn1-Lpc (20:1) [cytosol] → ADP [cytosol] + H+ [cytosol] + Pi [cytosol] + 1-Eicosenoylglycerophosphocholine (Delta 11) ,Sn1-Lpc (20:1) [extracellular]
   Genes: ATP10A

8749. Transport of 1-Dihomo-Linolenoylglycerophosphocholine (20:3, Delta 8, 11, 14), Lysopc A C20:3, EC 3.6.3.44, 3.6.3.1
   ATP [cytosol] + H2O [cytosol] + 1-Dihomo-Linolenoylglycerophosphocholine (20:3, Delta 8, 11, 14), Lysopc A C20:3 [cytosol] → ADP [cytosol] + H+ [cytosol] + Pi [cytosol] + 1-Dihomo-Linolenoylglycerophosphocholine (20:3, Delta 8, 11, 14), Lysopc A C20:3 [extracellular]
   Genes: ABCB4

8750. Transport of 1-Dihomo-Linolenoylglycerophosphocholine (20:3, Delta 8, 11, 14), Lysopc A C20:3, Vescicular, EC 3.6.3.44, 3.6.3.1
   1-Dihomo-Linolenoylglycerophosphocholine (20:3, Delta 8, 11, 14), Lysopc A C20:3 [extracellular] → 1-Dihomo-Linolenoylglycerophosphocholine (20:3, Delta 8, 11, 14), Lysopc A C20:3 [cytosol]

8751. Transport of 1-Dihomo-Linolenoylglycerophosphocholine (20:3, Delta 8, 11, 14), Lysopc A C20:3, EC 3.6.3.44, 3.6.3.1
   ATP [cytosol] + H2O [cytosol] + 1-Dihomo-Linolenoylglycerophosphocholine (20:3, Delta 8, 11, 14), Lysopc A C20:3 [cytosol] → ADP [cytosol] + H+ [cytosol] + Pi [cytosol] + 1-Dihomo-Linolenoylglycerophosphocholine (20:3, Delta 8, 11, 14), Lysopc A C20:3 [extracellular]
   Genes: ATP8B1

8752. Transport of 1-Dihomo-Linolenoylglycerophosphocholine (20:3, Delta 8, 11, 14), Lysopc A C20:3, EC 3.6.3.44, 3.6.3.1
   ATP [cytosol] + H2O [cytosol] + 1-Dihomo-Linolenoylglycerophosphocholine (20:3, Delta 8, 11, 14), Lysopc A C20:3 [cytosol] → ADP [cytosol] + H+ [cytosol] + Pi [cytosol] + 1-Dihomo-Linolenoylglycerophosphocholine (20:3, Delta 8, 11, 14), Lysopc A C20:3 [extracellular]
   Genes: ATP8B2

8753. Transport of 1-Dihomo-Linolenoylglycerophosphocholine (20:3, Delta 8, 11, 14), Lysopc A C20:3, EC 3.6.3.44, 3.6.3.1
   ATP [cytosol] + H2O [cytosol] + 1-Dihomo-Linolenoylglycerophosphocholine (20:3, Delta 8, 11, 14), Lysopc A C20:3 [cytosol] → ADP [cytosol] + H+ [cytosol] + Pi [cytosol] + 1-Dihomo-Linolenoylglycerophosphocholine (20:3, Delta 8, 11, 14), Lysopc A C20:3 [extracellular]
   Genes: ABCA1

8754. Transport of 1-Dihomo-Linolenoylglycerophosphocholine (20:3, Delta 8, 11, 14), Lysopc A C20:3, EC 3.6.3.44, 3.6.3.1
   ATP [cytosol] + H2O [cytosol] + 1-Dihomo-Linolenoylglycerophosphocholine (20:3, Delta 8, 11, 14), Lysopc A C20:3 [cytosol] → ADP [cytosol] + H+ [cytosol] + Pi [cytosol] + 1-Dihomo-Linolenoylglycerophosphocholine (20:3, Delta 8, 11, 14), Lysopc A C20:3 [extracellular]
   Genes: ATP10A

8755. Transport of 1-Eicosatetraenoylglycerophosphocholine (Delta 8, 11, 14, 17), Sn1-Lpc (20:4), EC 3.6.3.44, 3.6.3.1
   ATP [cytosol] + H2O [cytosol] + 1-Eicosatetraenoylglycerophosphocholine (Delta 8, 11, 14, 17), Sn1-Lpc (20:4) [cytosol] → ADP [cytosol] + H+ [cytosol] + Pi [cytosol] + 1-Eicosatetraenoylglycerophosphocholine (Delta 8, 11, 14, 17), Sn1-Lpc (20:4) [extracellular]
   Genes: ABCB4

8756. Transport of 1-Eicosatetraenoylglycerophosphocholine (Delta 8, 11, 14, 17), Sn1-Lpc (20:4), Vescicular, EC 3.6.3.44, 3.6.3.1
   1-Eicosatetraenoylglycerophosphocholine (Delta 8, 11, 14, 17), Sn1-Lpc (20:4) [extracellular] → 1-Eicosatetraenoylglycerophosphocholine (Delta 8, 11, 14, 17), Sn1-Lpc (20:4) [cytosol]

8757. Transport of 1-Eicosatetraenoylglycerophosphocholine (Delta 8, 11, 14, 17), Sn1-Lpc (20:4), EC 3.6.3.44, 3.6.3.1
   ATP [cytosol] + H2O [cytosol] + 1-Eicosatetraenoylglycerophosphocholine (Delta 8, 11, 14, 17), Sn1-Lpc (20:4) [cytosol] → ADP [cytosol] + H+ [cytosol] + Pi [cytosol] + 1-Eicosatetraenoylglycerophosphocholine (Delta 8, 11, 14, 17), Sn1-Lpc (20:4) [extracellular]
   Genes: ATP8B1

8758. Transport of 1-Eicosatetraenoylglycerophosphocholine (Delta 8, 11, 14, 17), Sn1-Lpc (20:4), EC 3.6.3.44, 3.6.3.1
   ATP [cytosol] + H2O [cytosol] + 1-Eicosatetraenoylglycerophosphocholine (Delta 8, 11, 14, 17), Sn1-Lpc (20:4) [cytosol] → ADP [cytosol] + H+ [cytosol] + Pi [cytosol] + 1-Eicosatetraenoylglycerophosphocholine (Delta 8, 11, 14, 17), Sn1-Lpc (20:4) [extracellular]
   Genes: ATP8B2

8759. Transport of 1-Eicosatetraenoylglycerophosphocholine (Delta 8, 11, 14, 17), Sn1-Lpc (20:4), EC 3.6.3.44, 3.6.3.1
   ATP [cytosol] + H2O [cytosol] + 1-Eicosatetraenoylglycerophosphocholine (Delta 8, 11, 14, 17), Sn1-Lpc (20:4) [cytosol] → ADP [cytosol] + H+ [cytosol] + Pi [cytosol] + 1-Eicosatetraenoylglycerophosphocholine (Delta 8, 11, 14, 17), Sn1-Lpc (20:4) [extracellular]
   Genes: ABCA1

8760. Transport of 1-Eicosatetraenoylglycerophosphocholine (Delta 8, 11, 14, 17), Sn1-Lpc (20:4), EC 3.6.3.44, 3.6.3.1
   ATP [cytosol] + H2O [cytosol] + 1-Eicosatetraenoylglycerophosphocholine (Delta 8, 11, 14, 17), Sn1-Lpc (20:4) [cytosol] → ADP [cytosol] + H+ [cytosol] + Pi [cytosol] + 1-Eicosatetraenoylglycerophosphocholine (Delta 8, 11, 14, 17), Sn1-Lpc (20:4) [extracellular]
   Genes: ATP10A

8761. Transport of 1-Eicosapentenoylglycerophosphocholine (Delta 5, 8, 11, 14, 17), Sn1-Lpc (20:5), EC 3.6.3.44, 3.6.3.1
   ATP [cytosol] + H2O [cytosol] + 1-Eicosapentenoylglycerophosphocholine (Delta 5, 8, 11, 14, 17), Sn1-Lpc (20:5) [cytosol] → ADP [cytosol] + H+ [cytosol] + Pi [cytosol] + 1-Eicosapentenoylglycerophosphocholine (Delta 5, 8, 11, 14, 17), Sn1-Lpc (20:5) [extracellular]
   Genes: ABCB4

8762. Transport of 1-Eicosapentenoylglycerophosphocholine (Delta 5, 8, 11, 14, 17), Sn1-Lpc (20:5), Vescicular, EC 3.6.3.44, 3.6.3.1
   1-Eicosapentenoylglycerophosphocholine (Delta 5, 8, 11, 14, 17), Sn1-Lpc (20:5) [extracellular] → 1-Eicosapentenoylglycerophosphocholine (Delta 5, 8, 11, 14, 17), Sn1-Lpc (20:5) [cytosol]

8763. Transport of 1-Eicosapentenoylglycerophosphocholine (Delta 5, 8, 11, 14, 17), Sn1-Lpc (20:5), EC 3.6.3.44, 3.6.3.1
   ATP [cytosol] + H2O [cytosol] + 1-Eicosapentenoylglycerophosphocholine (Delta 5, 8, 11, 14, 17), Sn1-Lpc (20:5) [cytosol] → ADP [cytosol] + H+ [cytosol] + Pi [cytosol] + 1-Eicosapentenoylglycerophosphocholine (Delta 5, 8, 11, 14, 17), Sn1-Lpc (20:5) [extracellular]
   Genes: ATP8B1

8764. Transport of 1-Eicosapentenoylglycerophosphocholine (Delta 5, 8, 11, 14, 17), Sn1-Lpc (20:5), EC 3.6.3.44, 3.6.3.1
   ATP [cytosol] + H2O [cytosol] + 1-Eicosapentenoylglycerophosphocholine (Delta 5, 8, 11, 14, 17), Sn1-Lpc (20:5) [cytosol] → ADP [cytosol] + H+ [cytosol] + Pi [cytosol] + 1-Eicosapentenoylglycerophosphocholine (Delta 5, 8, 11, 14, 17), Sn1-Lpc (20:5) [extracellular]
   Genes: ATP8B2

8765. Transport of 1-Eicosapentenoylglycerophosphocholine (Delta 5, 8, 11, 14, 17), Sn1-Lpc (20:5), EC 3.6.3.44, 3.6.3.1
   ATP [cytosol] + H2O [cytosol] + 1-Eicosapentenoylglycerophosphocholine (Delta 5, 8, 11, 14, 17), Sn1-Lpc (20:5) [cytosol] → ADP [cytosol] + H+ [cytosol] + Pi [cytosol] + 1-Eicosapentenoylglycerophosphocholine (Delta 5, 8, 11, 14, 17), Sn1-Lpc (20:5) [extracellular]
   Genes: ABCA1

8766. Transport of 1-Eicosapentenoylglycerophosphocholine (Delta 5, 8, 11, 14, 17), Sn1-Lpc (20:5), EC 3.6.3.44, 3.6.3.1
   ATP [cytosol] + H2O [cytosol] + 1-Eicosapentenoylglycerophosphocholine (Delta 5, 8, 11, 14, 17), Sn1-Lpc (20:5) [cytosol] → ADP [cytosol] + H+ [cytosol] + Pi [cytosol] + 1-Eicosapentenoylglycerophosphocholine (Delta 5, 8, 11, 14, 17), Sn1-Lpc (20:5) [extracellular]
   Genes: ATP10A

8767. Transport of 1-Docosatetraenoylglycerophosphocholine (Delta 7, 10, 13, 16), Sn1-Lpc (22:4), EC 3.6.3.44, 3.6.3.1
   ATP [cytosol] + H2O [cytosol] + 1-Docosatetraenoylglycerophosphocholine (Delta 7, 10, 13, 16), Sn1-Lpc (22:4) [cytosol] → ADP [cytosol] + H+ [cytosol] + Pi [cytosol] + 1-Docosatetraenoylglycerophosphocholine (Delta 7, 10, 13, 16), Sn1-Lpc (22:4) [extracellular]
   Genes: ABCB4

8768. Transport of 1-Docosatetraenoylglycerophosphocholine (Delta 7, 10, 13, 16), Sn1-Lpc (22:4), Vescicular, EC 3.6.3.44, 3.6.3.1
   1-Docosatetraenoylglycerophosphocholine (Delta 7, 10, 13, 16), Sn1-Lpc (22:4) [extracellular] → 1-Docosatetraenoylglycerophosphocholine (Delta 7, 10, 13, 16), Sn1-Lpc (22:4) [cytosol]

8769. Transport of 1-Docosatetraenoylglycerophosphocholine (Delta 7, 10, 13, 16), Sn1-Lpc (22:4), EC 3.6.3.44, 3.6.3.1
   ATP [cytosol] + H2O [cytosol] + 1-Docosatetraenoylglycerophosphocholine (Delta 7, 10, 13, 16), Sn1-Lpc (22:4) [cytosol] → ADP [cytosol] + H+ [cytosol] + Pi [cytosol] + 1-Docosatetraenoylglycerophosphocholine (Delta 7, 10, 13, 16), Sn1-Lpc (22:4) [extracellular]
   Genes: ATP8B1

8770. Transport of 1-Docosatetraenoylglycerophosphocholine (Delta 7, 10, 13, 16), Sn1-Lpc (22:4), EC 3.6.3.44, 3.6.3.1
   ATP [cytosol] + H2O [cytosol] + 1-Docosatetraenoylglycerophosphocholine (Delta 7, 10, 13, 16), Sn1-Lpc (22:4) [cytosol] → ADP [cytosol] + H+ [cytosol] + Pi [cytosol] + 1-Docosatetraenoylglycerophosphocholine (Delta 7, 10, 13, 16), Sn1-Lpc (22:4) [extracellular]
   Genes: ATP8B2

8771. Transport of 1-Docosatetraenoylglycerophosphocholine (Delta 7, 10, 13, 16), Sn1-Lpc (22:4), EC 3.6.3.44, 3.6.3.1
   ATP [cytosol] + H2O [cytosol] + 1-Docosatetraenoylglycerophosphocholine (Delta 7, 10, 13, 16), Sn1-Lpc (22:4) [cytosol] → ADP [cytosol] + H+ [cytosol] + Pi [cytosol] + 1-Docosatetraenoylglycerophosphocholine (Delta 7, 10, 13, 16), Sn1-Lpc (22:4) [extracellular]
   Genes: ABCA1

8772. Transport of 1-Docosatetraenoylglycerophosphocholine (Delta 7, 10, 13, 16), Sn1-Lpc (22:4), EC 3.6.3.44, 3.6.3.1
   ATP [cytosol] + H2O [cytosol] + 1-Docosatetraenoylglycerophosphocholine (Delta 7, 10, 13, 16), Sn1-Lpc (22:4) [cytosol] → ADP [cytosol] + H+ [cytosol] + Pi [cytosol] + 1-Docosatetraenoylglycerophosphocholine (Delta 7, 10, 13, 16), Sn1-Lpc (22:4) [extracellular]
   Genes: ATP10A

8773. Transport of 1-Docosapentenoylglycerophosphocholine (Delta 7, 10, 13, 16, 19), Sn1-Lpc (22:5)-W3, EC 3.6.3.44, 3.6.3.1
   ATP [cytosol] + H2O [cytosol] + 1-Docosapentenoylglycerophosphocholine (Delta 7, 10, 13, 16, 19), Sn1-Lpc (22:5)-W3 [cytosol] → ADP [cytosol] + H+ [cytosol] + Pi [cytosol] + 1-Docosapentenoylglycerophosphocholine (Delta 7, 10, 13, 16, 19), Sn1-Lpc (22:5)-W3 [extracellular]
   Genes: ABCB4

8774. Transport of 1-Docosapentenoylglycerophosphocholine (Delta 7, 10, 13, 16, 19), Sn1-Lpc (22:5)-W3, Vescicular, EC 3.6.3.44, 3.6.3.1
   1-Docosapentenoylglycerophosphocholine (Delta 7, 10, 13, 16, 19), Sn1-Lpc (22:5)-W3 [extracellular] → 1-Docosapentenoylglycerophosphocholine (Delta 7, 10, 13, 16, 19), Sn1-Lpc (22:5)-W3 [cytosol]

8775. Transport of 1-Docosapentenoylglycerophosphocholine (Delta 7, 10, 13, 16, 19), Sn1-Lpc (22:5)-W3, EC 3.6.3.44, 3.6.3.1
   ATP [cytosol] + H2O [cytosol] + 1-Docosapentenoylglycerophosphocholine (Delta 7, 10, 13, 16, 19), Sn1-Lpc (22:5)-W3 [cytosol] → ADP [cytosol] + H+ [cytosol] + Pi [cytosol] + 1-Docosapentenoylglycerophosphocholine (Delta 7, 10, 13, 16, 19), Sn1-Lpc (22:5)-W3 [extracellular]
   Genes: ATP8B1

8776. Transport of 1-Docosapentenoylglycerophosphocholine (Delta 7, 10, 13, 16, 19), Sn1-Lpc (22:5)-W3, EC 3.6.3.44, 3.6.3.1
   ATP [cytosol] + H2O [cytosol] + 1-Docosapentenoylglycerophosphocholine (Delta 7, 10, 13, 16, 19), Sn1-Lpc (22:5)-W3 [cytosol] → ADP [cytosol] + H+ [cytosol] + Pi [cytosol] + 1-Docosapentenoylglycerophosphocholine (Delta 7, 10, 13, 16, 19), Sn1-Lpc (22:5)-W3 [extracellular]
   Genes: ATP8B2

8777. Transport of 1-Docosapentenoylglycerophosphocholine (Delta 7, 10, 13, 16, 19), Sn1-Lpc (22:5)-W3, EC 3.6.3.44, 3.6.3.1
   ATP [cytosol] + H2O [cytosol] + 1-Docosapentenoylglycerophosphocholine (Delta 7, 10, 13, 16, 19), Sn1-Lpc (22:5)-W3 [cytosol] → ADP [cytosol] + H+ [cytosol] + Pi [cytosol] + 1-Docosapentenoylglycerophosphocholine (Delta 7, 10, 13, 16, 19), Sn1-Lpc (22:5)-W3 [extracellular]
   Genes: ABCA1

8778. Transport of 1-Docosapentenoylglycerophosphocholine (Delta 7, 10, 13, 16, 19), Sn1-Lpc (22:5)-W3, EC 3.6.3.44, 3.6.3.1
   ATP [cytosol] + H2O [cytosol] + 1-Docosapentenoylglycerophosphocholine (Delta 7, 10, 13, 16, 19), Sn1-Lpc (22:5)-W3 [cytosol] → ADP [cytosol] + H+ [cytosol] + Pi [cytosol] + 1-Docosapentenoylglycerophosphocholine (Delta 7, 10, 13, 16, 19), Sn1-Lpc (22:5)-W3 [extracellular]
   Genes: ATP10A

8779. Transport of 1-Docosapentenoylglycerophosphocholine (Delta 4, 7, 10, 13, 16), Sn1-Lpc (22:5)-W6, EC 3.6.3.44, 3.6.3.1
   ATP [cytosol] + H2O [cytosol] + 1-Docosapentenoylglycerophosphocholine (Delta 4, 7, 10, 13, 16), Sn1-Lpc (22:5)-W6 [cytosol] → ADP [cytosol] + H+ [cytosol] + Pi [cytosol] + 1-Docosapentenoylglycerophosphocholine (Delta 4, 7, 10, 13, 16), Sn1-Lpc (22:5)-W6 [extracellular]
   Genes: ABCB4

8780. Transport of 1-Docosapentenoylglycerophosphocholine (Delta 4, 7, 10, 13, 16), Sn1-Lpc (22:5)-W6, Vescicular, EC 3.6.3.44, 3.6.3.1
   1-Docosapentenoylglycerophosphocholine (Delta 4, 7, 10, 13, 16), Sn1-Lpc (22:5)-W6 [extracellular] → 1-Docosapentenoylglycerophosphocholine (Delta 4, 7, 10, 13, 16), Sn1-Lpc (22:5)-W6 [cytosol]

8781. Transport of 1-Docosapentenoylglycerophosphocholine (Delta 4, 7, 10, 13, 16), Sn1-Lpc (22:5)-W6, EC 3.6.3.44, 3.6.3.1
   ATP [cytosol] + H2O [cytosol] + 1-Docosapentenoylglycerophosphocholine (Delta 4, 7, 10, 13, 16), Sn1-Lpc (22:5)-W6 [cytosol] → ADP [cytosol] + H+ [cytosol] + Pi [cytosol] + 1-Docosapentenoylglycerophosphocholine (Delta 4, 7, 10, 13, 16), Sn1-Lpc (22:5)-W6 [extracellular]
   Genes: ATP8B1

8782. Transport of 1-Docosapentenoylglycerophosphocholine (Delta 4, 7, 10, 13, 16), Sn1-Lpc (22:5)-W6, EC 3.6.3.44, 3.6.3.1
   ATP [cytosol] + H2O [cytosol] + 1-Docosapentenoylglycerophosphocholine (Delta 4, 7, 10, 13, 16), Sn1-Lpc (22:5)-W6 [cytosol] → ADP [cytosol] + H+ [cytosol] + Pi [cytosol] + 1-Docosapentenoylglycerophosphocholine (Delta 4, 7, 10, 13, 16), Sn1-Lpc (22:5)-W6 [extracellular]
   Genes: ATP8B2

8783. Transport of 1-Docosapentenoylglycerophosphocholine (Delta 4, 7, 10, 13, 16), Sn1-Lpc (22:5)-W6, EC 3.6.3.44, 3.6.3.1
   ATP [cytosol] + H2O [cytosol] + 1-Docosapentenoylglycerophosphocholine (Delta 4, 7, 10, 13, 16), Sn1-Lpc (22:5)-W6 [cytosol] → ADP [cytosol] + H+ [cytosol] + Pi [cytosol] + 1-Docosapentenoylglycerophosphocholine (Delta 4, 7, 10, 13, 16), Sn1-Lpc (22:5)-W6 [extracellular]
   Genes: ABCA1

8784. Transport of 1-Docosapentenoylglycerophosphocholine (Delta 4, 7, 10, 13, 16), Sn1-Lpc (22:5)-W6, EC 3.6.3.44, 3.6.3.1
   ATP [cytosol] + H2O [cytosol] + 1-Docosapentenoylglycerophosphocholine (Delta 4, 7, 10, 13, 16), Sn1-Lpc (22:5)-W6 [cytosol] → ADP [cytosol] + H+ [cytosol] + Pi [cytosol] + 1-Docosapentenoylglycerophosphocholine (Delta 4, 7, 10, 13, 16), Sn1-Lpc (22:5)-W6 [extracellular]
   Genes: ATP10A

8785. Transport of 1-Lignocericylglycerophosphocholine (24:0), Lysopc A C24, EC 3.6.3.44, 3.6.3.1
   ATP [cytosol] + H2O [cytosol] + 1-Lignocericylglycerophosphocholine (24:0), Lysopc A C24 [cytosol] → ADP [cytosol] + H+ [cytosol] + Pi [cytosol] + 1-Lignocericylglycerophosphocholine (24:0), Lysopc A C24 [extracellular]
   Genes: ABCB4

8786. Transport of 1-Lignocericylglycerophosphocholine (24:0), Lysopc A C24, Vescicular, EC 3.6.3.44, 3.6.3.1
   1-Lignocericylglycerophosphocholine (24:0), Lysopc A C24 [extracellular] → 1-Lignocericylglycerophosphocholine (24:0), Lysopc A C24 [cytosol]

8787. Transport of 1-Lignocericylglycerophosphocholine (24:0), Lysopc A C24, EC 3.6.3.44, 3.6.3.1
   ATP [cytosol] + H2O [cytosol] + 1-Lignocericylglycerophosphocholine (24:0), Lysopc A C24 [cytosol] → ADP [cytosol] + H+ [cytosol] + Pi [cytosol] + 1-Lignocericylglycerophosphocholine (24:0), Lysopc A C24 [extracellular]
   Genes: ATP8B1

8788. Transport of 1-Lignocericylglycerophosphocholine (24:0), Lysopc A C24, EC 3.6.3.44, 3.6.3.1
   ATP [cytosol] + H2O [cytosol] + 1-Lignocericylglycerophosphocholine (24:0), Lysopc A C24 [cytosol] → ADP [cytosol] + H+ [cytosol] + Pi [cytosol] + 1-Lignocericylglycerophosphocholine (24:0), Lysopc A C24 [extracellular]
   Genes: ATP8B2

8789. Transport of 1-Lignocericylglycerophosphocholine (24:0), Lysopc A C24, EC 3.6.3.44, 3.6.3.1
   ATP [cytosol] + H2O [cytosol] + 1-Lignocericylglycerophosphocholine (24:0), Lysopc A C24 [cytosol] → ADP [cytosol] + H+ [cytosol] + Pi [cytosol] + 1-Lignocericylglycerophosphocholine (24:0), Lysopc A C24 [extracellular]
   Genes: ABCA1

8790. Transport of 1-Lignocericylglycerophosphocholine (24:0), Lysopc A C24, EC 3.6.3.44, 3.6.3.1
   ATP [cytosol] + H2O [cytosol] + 1-Lignocericylglycerophosphocholine (24:0), Lysopc A C24 [cytosol] → ADP [cytosol] + H+ [cytosol] + Pi [cytosol] + 1-Lignocericylglycerophosphocholine (24:0), Lysopc A C24 [extracellular]
   Genes: ATP10A

8791. Transport of 1-Oleoylglycerophosphocholine (Delta 9), EC 3.6.3.44, 3.6.3.1
   ATP [cytosol] + H2O [cytosol] + 1-Oleoylglycerophosphocholine (Delta 9) [cytosol] → ADP [cytosol] + H+ [cytosol] + Pi [cytosol] + 1-Oleoylglycerophosphocholine (Delta 9) [extracellular]
   Genes: ABCB4

8792. Transport of 1-Oleoylglycerophosphocholine (Delta 9), Vescicular, EC 3.6.3.44, 3.6.3.1
   1-Oleoylglycerophosphocholine (Delta 9) [extracellular] → 1-Oleoylglycerophosphocholine (Delta 9) [cytosol]

8793. Transport of 1-Oleoylglycerophosphocholine (Delta 9), EC 3.6.3.44, 3.6.3.1
   ATP [cytosol] + H2O [cytosol] + 1-Oleoylglycerophosphocholine (Delta 9) [cytosol] → ADP [cytosol] + H+ [cytosol] + Pi [cytosol] + 1-Oleoylglycerophosphocholine (Delta 9) [extracellular]
   Genes: ATP8B1

8794. Transport of 1-Oleoylglycerophosphocholine (Delta 9), EC 3.6.3.44, 3.6.3.1
   ATP [cytosol] + H2O [cytosol] + 1-Oleoylglycerophosphocholine (Delta 9) [cytosol] → ADP [cytosol] + H+ [cytosol] + Pi [cytosol] + 1-Oleoylglycerophosphocholine (Delta 9) [extracellular]
   Genes: ATP8B2

8795. Transport of 1-Oleoylglycerophosphocholine (Delta 9), EC 3.6.3.44, 3.6.3.1
   ATP [cytosol] + H2O [cytosol] + 1-Oleoylglycerophosphocholine (Delta 9) [cytosol] → ADP [cytosol] + H+ [cytosol] + Pi [cytosol] + 1-Oleoylglycerophosphocholine (Delta 9) [extracellular]
   Genes: ABCA1

8796. Transport of 1-Oleoylglycerophosphocholine (Delta 9), EC 3.6.3.44, 3.6.3.1
   ATP [cytosol] + H2O [cytosol] + 1-Oleoylglycerophosphocholine (Delta 9) [cytosol] → ADP [cytosol] + H+ [cytosol] + Pi [cytosol] + 1-Oleoylglycerophosphocholine (Delta 9) [extracellular]
   Genes: ATP10A

8797. Transport of 1-Palmitoleoylglycerophosphocholine (Delta 9), EC 3.6.3.44, 3.6.3.1
   ATP [cytosol] + H2O [cytosol] + 1-Palmitoleoylglycerophosphocholine (Delta 9) [cytosol] → ADP [cytosol] + H+ [cytosol] + Pi [cytosol] + 1-Palmitoleoylglycerophosphocholine (Delta 9) [extracellular]
   Genes: ABCB4

8798. Transport of 1-Palmitoleoylglycerophosphocholine (Delta 9), Vescicular, EC 3.6.3.44, 3.6.3.1
   1-Palmitoleoylglycerophosphocholine (Delta 9) [extracellular] → 1-Palmitoleoylglycerophosphocholine (Delta 9) [cytosol]

8799. Transport of 1-Palmitoleoylglycerophosphocholine (Delta 9), EC 3.6.3.44, 3.6.3.1
   ATP [cytosol] + H2O [cytosol] + 1-Palmitoleoylglycerophosphocholine (Delta 9) [cytosol] → ADP [cytosol] + H+ [cytosol] + Pi [cytosol] + 1-Palmitoleoylglycerophosphocholine (Delta 9) [extracellular]
   Genes: ATP8B1

8800. Transport of 1-Palmitoleoylglycerophosphocholine (Delta 9), EC 3.6.3.44, 3.6.3.1
   ATP [cytosol] + H2O [cytosol] + 1-Palmitoleoylglycerophosphocholine (Delta 9) [cytosol] → ADP [cytosol] + H+ [cytosol] + Pi [cytosol] + 1-Palmitoleoylglycerophosphocholine (Delta 9) [extracellular]
   Genes: ATP8B2

8801. Transport of 1-Palmitoleoylglycerophosphocholine (Delta 9), EC 3.6.3.44, 3.6.3.1
   ATP [cytosol] + H2O [cytosol] + 1-Palmitoleoylglycerophosphocholine (Delta 9) [cytosol] → ADP [cytosol] + H+ [cytosol] + Pi [cytosol] + 1-Palmitoleoylglycerophosphocholine (Delta 9) [extracellular]
   Genes: ABCA1